Fatty acid biosynthesis in Escherichia coli KTE198
Subsystem of AGORA2 Escherichia coli KTE198, a genome-scale metabolic model of Escherichia coli KTE198, version 2.01. It holds 3 reactions and 2 genes.

1. 3-Hydroxy-OPC4-CoA :NAD+ Oxidoreductase
   3-Hydroxy-OPC4-CoA + Nicotinamide adenine dinucleotide ⇌ 3-Oxo-OPC4-CoA + proton + Nicotinamide adenine dinucleotide - reduced  (cytosol)
   Genes: A157_RS22365 or A157_RS14505

2. 3-Hydroxy-OPC6-CoA:NAD+ Oxidoreductase
   3-Hydroxy-OPC6-CoA + Nicotinamide adenine dinucleotide ⇌ 3-Oxo-OPC6-CoA + proton + Nicotinamide adenine dinucleotide - reduced  (cytosol)
   Genes: A157_RS14505 or A157_RS22365

3. 3-Hydroxy-OPC8-CoA:NAD+ Oxidoreductase
   3-Hydroxy-OPC8-CoA + Nicotinamide adenine dinucleotide ⇌ 3-Oxo-OPC8-CoA + proton + Nicotinamide adenine dinucleotide - reduced  (cytosol)
   Genes: A157_RS14505 or A157_RS22365